Valine, leucine, and isoleucine metabolism in Campylobacter jejuni subsp jejuni 2008 831
Subsystem of AGORA2 Campylobacter jejuni subsp jejuni 2008 831, a genome-scale metabolic model of Campylobacter jejuni subsp jejuni 2008 831, version 2.01. It holds 24 reactions and 16 genes.

1. dihydroxy-acid dehydratase (2,3-dihydroxy-3-methylbutanoate), EC 4.2.1.9
   (R)-2,3-Dihydroxy-3-methylbutanoate → 3-methyl-2-oxobutanoate + H2O  (cytosol)
   Genes: 889255.3.617.peg

2. 3-methyl-2-oxobutanoate synthase, EC 2.3.3.13, 4.1.3.12
   3-Carboxy-3-hydroxy-4-methylpentanoate + CoA + H+ ⇌ 3-methyl-2-oxobutanoate + Acetyl-CoA + H2O  (cytosol)
   Genes: 889255.3.640.peg

3. Valine Transaminase, EC 2.6.1.42, 2.6.1.6
   2-Oxoglutarate + L-valine ⇌ 3-methyl-2-oxobutanoate + L-glutamate  (cytosol)
   Genes: 889255.3.1533_18.peg

4. Isoleucine Transaminase, EC 2.6.1.42
   2-Oxoglutarate + L-isoleucine ⇌ 3-methyl-2-oxopentanoate + L-glutamate  (cytosol)
   Genes: 889255.3.1533_18.peg

5. 2-oxoisovalerate dehydrogenase (acylating; 3-methyl-2-oxopentanoate), EC 1.2.1.25
   3-methyl-2-oxopentanoate + CoA + NAD+ → 2-methylbutanoyl-CoA(4-) + CO2 + NADH  (cytosol)

6. Leucine Transaminase, EC 2.6.1.42, 2.6.1.6, 2.6.1.67
   2-Oxoglutarate + L-leucine ⇌ 4-methyl-2-oxopentanoate + L-glutamate  (cytosol)
   Genes: 889255.3.1533_18.peg

7. 2-oxoisovalerate dehydrogenase (acylating; 4-methyl-2-oxopentaoate), EC 1.2.1.25
   4-methyl-2-oxopentanoate + CoA + NAD+ ⇌ CO2 + Isovaleryl-CoA + NADH  (cytosol)

8. 3 hydroxyisobutyrate dehydrogenase, EC 1.1.1.31
   3-hydroxy-2-methylpropanoate + NAD+ → 2-methyl-3-oxopropanoate + H+ + NADH  (cytosol)
   Genes: WP_002891138.1

9. (2R,3S)-3-methylmalate:NAD+ oxidoreductase
   D-erythro-3-Methylmalate + NAD+ → 2-Oxobutanoate + CO2 + NADH  (cytosol)
   Genes: 889255.3.641.peg

10. (S)-2-Aceto-2-hydroxybutanoate pyruvate-lyase (carboxylating), EC 2.2.1.6
   2-Oxobutanoate + Hydroxy ethyl Thiamin diphosphate ⇌ (S)-2-Aceto-2-hydroxybutanoate + Thiamine diphosphate  (cytosol)
   Genes: 889255.3.847_6.peg or 889255.3.848_7.peg

11. (S)-2-Aceto-2-hydroxybutanoate isomerase, EC 1.1.1.86, 5.4.99.3
   (S)-2-Aceto-2-hydroxybutanoate ⇌ (R)-3-Hydroxy-3-methyl-2-oxopentanoate  (cytosol)
   Genes: (WP_002852218.1 or CJE161_RS02820) or (CJE161_RS02820 or WP_002852218.1)

12. (R)-2,3-Dihydroxy-3-methylpentanoate:NADP+ oxidoreductase, EC 1.1.1.86
   (R)-2,3-Dihydroxy-3-methylpentanoate + NADP+ ⇌ (R)-3-Hydroxy-3-methyl-2-oxopentanoate + H+ + NADPH  (cytosol)
   Genes: (CJE161_RS02820 or WP_002852218.1) or (CJE161_RS02820 or WP_002852218.1)

13. ketol-acid reductoisomerase (2-Acetolactate), EC 1.1.1.86
   (S)-2-Aceto-2-hydroxybutanoate + H+ + NADPH ⇌ (R)-2,3-Dihydroxy-3-methylpentanoate + NADP+  (cytosol)
   Genes: 889255.3.1124.peg

14. Dihydroxy-acid dehydratase (2,3-dihydroxy-3-methylpentanoate), EC 4.2.1.9
   (R)-2,3-Dihydroxy-3-methylpentanoate → 3-methyl-2-oxopentanoate + H2O  (cytosol)
   Genes: 889255.3.617.peg

15. pyruvatethiamin diphosphate acetaldehydetransferase, EC 2.2.1.6
   H+ + Pyruvate + Thiamine diphosphate → CO2 + Hydroxy ethyl Thiamin diphosphate  (cytosol)
   Genes: ((WP_002852211.1 or CJE161_RS04150) and CJE161_RS04155) or WP_002852093.1

16. 2-Acetolactate pyruvate-lyase (carboxylating), EC 2.2.1.6
   (S)-2-Acetolactate + Thiamine diphosphate ⇌ Hydroxy ethyl Thiamin diphosphate + Pyruvate  (cytosol)
   Genes: 889255.3.847_6.peg or 889255.3.848_7.peg

17. acetolactate synthase, EC 2.2.1.6
   H+ + 2 Pyruvate → (S)-2-Acetolactate + CO2  (cytosol)
   Genes: WP_002852093.1

18. (S)-2-Acetolactate isomerase, EC 5.4.99.3, 1.1.1.86
   (S)-2-Acetolactate ⇌ 2-Oxo-3-hydroxyisovalerate  (cytosol)
   Genes: 889255.3.1124.peg

19. ketol-acid reductoisomerase (2,3-dihydroxy-3-methylbutanoate), EC 1.1.1.86
   (R)-2,3-Dihydroxy-3-methylbutanoate + NADP+ ⇌ 2-Oxo-3-hydroxyisovalerate + H+ + NADPH  (cytosol)
   Genes: 889255.3.1124.peg

20. ketol-acid reductoisomerase (2,3-dihydroxy-3-methylbutanoate), EC 1.1.1.86
   (R)-2,3-Dihydroxy-3-methylbutanoate + NADP+ ⇌ (S)-2-Acetolactate + H+ + NADPH  (cytosol)
   Genes: 889255.3.1124.peg

21. 3-isopropylmalate dehydrogenase (EC 1.1.1.85)
   3-Carboxy-2-hydroxy-4-methylpentanoate + NAD+ ⇌ 3-Carboxy-4-methyl-2-oxopentanoate + H+ + NADH  (cytosol)
   Genes: 889255.3.641.peg

22. 2-Oxo-4-methyl-3-carboxypentanoate decarboxylation, EC 1.1.1.85
   3-Carboxy-4-methyl-2-oxopentanoate + H+ → 4-methyl-2-oxopentanoate + CO2  (cytosol)

23. 3-isopropylmalate dehydratase, EC 4.2.1.33
   3-Carboxy-2-hydroxy-4-methylpentanoate ⇌ 2-Isopropylmaleate + H2O  (cytosol)
   Genes: 889255.3.642_15.peg or 889255.3.643_16.peg

24. 2-isopropylmalate hydratase, EC 4.2.1.33
   2-Isopropylmaleate + H2O ⇌ 3-Carboxy-3-hydroxy-4-methylpentanoate  (cytosol)
   Genes: 889255.3.642_15.peg or 889255.3.643_16.peg

Genes: CJE161_RS02820, WP_002852218.1, 889255.3.640.peg, 889255.3.847_6.peg, 889255.3.848_7.peg, WP_002852093.1, WP_002852211.1, CJE161_RS04150, CJE161_RS04155, 889255.3.1124.peg, 889255.3.617.peg, WP_002891138.1, 889255.3.1533_18.peg, 889255.3.641.peg, 889255.3.642_15.peg, 889255.3.643_16.peg